Purine metabolism in Lacticaseibacillus rhamnosus
Subsystem of Lactobacillus rhamnosus strain Lrh19 (Tjmoutinho/Lactobacillus), a genome-scale metabolic model of Lacticaseibacillus rhamnosus. It holds 52 reactions and 40 genes.
The model file names no subsystems; reactions are grouped by the subsystem or pathway that their identifiers have in BiGG, VMH, KEGG or MetaCyc, so a group may be only a fragment of its pathway.

1. ATP phosphohydrolase (protein-secreting) (rxn00062_c), EC 3.6.1.15, 3.6.1.3, 3.6.1.5
   H2O + ATP -> ADP + Phosphate + H+  (cytosol)
   Genes: 47715_._146_._peg_._2745 or 47715_._146_._peg_._893

2. guanosine-3',5'-bis(diphosphate) 3'-diphosphohydrolase (rxn00242_c), EC 3.1.7.2
   H2O + Guanosine 3',5'-bis(diphosphate) -> PPi + GDP  (cytosol)
   Genes: 47715_._146_._peg_._2529

3. ATP:AMP phosphotransferase (rxn00097_c), EC 2.7.4.3
   ATP + AMP + H+ <-> 2 ADP  (cytosol)
   Genes: 47715_._146_._peg_._1070

4. 2'-Deoxyguanosine 5'-triphosphate:oxydized-thioredoxin 2'-oxidoreductase (rxn05234_c), EC 1.17.4.2
   GTP + trdrd -> H2O + dGTP + trdox  (cytosol)
   Genes: 47715_._146_._peg_._383

5. ATP:dGDP phosphotransferase (rxn01353_c), EC 2.7.4.6
   ATP + dGDP <-> ADP + dGTP  (cytosol)
   Genes: 47715_._146_._peg_._2877

6. ATP:deoxyguanosine 5'-phosphotransferase (rxn01444_c), EC 2.7.1.113
   ATP + Deoxyguanosine <-> ADP + H+ + dGMP  (cytosol)
   Genes: (47715_._146_._peg_._2194 and 47715_._146_._peg_._2194) or 47715_._146_._peg_._2194

7. ATP:(d)GMP phosphotransferase (rxn01509_c), EC 2.7.4.12, 2.7.4.8
   ATP + H+ + dGMP <-> ADP + dGDP  (cytosol)
   Genes: 47715_._146_._peg_._2147 or 47715_._146_._peg_._2147

8. 5-phosphoribosylamine:diphosphate phospho-alpha-D-ribosyltransferase (glutamate-amidating) (rxn00790_c), EC 2.4.2.14
   H2O + L-Glutamine + PRPP -> PPi + L-Glutamate + H+ + 5-Phosphoribosylamine  (cytosol)
   Genes: (47715_._146_._peg_._2348 or 47715_._146_._peg_._2349) or 47715_._146_._peg_._340

9. 5-Phospho-D-ribosylamine:glycine ligase (ADP-forming) (rxn02895_c), EC 6.3.4.13
   ATP + Glycine + 5-Phosphoribosylamine -> ADP + Phosphate + H+ + GAR  (cytosol)
   Genes: 47715_._146_._peg_._2894

10. 10-Formyltetrahydrofolate:5'-phosphoribosylglycinamide formyltransferase (rxn03004_c), EC 2.1.2.2
   10-Formyltetrahydrofolate + GAR <-> H+ + Tetrahydrofolate + N-Formyl-GAR  (cytosol)
   Genes: 47715_._146_._peg_._2346 or 47715_._146_._peg_._2346

11. 10-Formyltetrahydrofolate:5'-phosphoribosyl-5-amino-4-imidazolecarboxamide formyltransferase (rxn03137_c), EC 2.1.2.3
   10-Formyltetrahydrofolate + AICAR <-> Tetrahydrofolate + FAICAR  (cytosol)
   Genes: 47715_._146_._peg_._2345 and 47715_._146_._peg_._2345

12. IMP 1,2-hydrolase (decyclizing) (rxn00832_c), EC 2.1.2.3, 3.5.4.10
   H2O + IMP <-> FAICAR  (cytosol)
   Genes: 47715_._146_._peg_._2345 and 47715_._146_._peg_._2345

13. 5'-Phosphoribosylformylglycinamide:L-glutamine amido-ligase (ADP-forming) (rxn03084_c), EC 6.3.5.3
   H2O + ATP + L-Glutamine + N-Formyl-GAR -> ADP + Phosphate + L-Glutamate + H+ + 5'-Phosphoribosylformylglycinamidine  (cytosol)
   Genes: 47715_._146_._peg_._2350 and 47715_._146_._peg_._2351 and 47715_._146_._peg_._2352

14. 2-(Formamido)-N1-(5-phosphoribosyl)acetamidine cyclo-ligase (ADP-forming) (rxn02937_c), EC 6.3.3.1
   ATP + 5'-Phosphoribosylformylglycinamidine <-> ADP + Phosphate + H+ + AIR  (cytosol)
   Genes: 47715_._146_._peg_._2347 or 47715_._146_._peg_._2347

15. ATP:GDP phosphotransferase (rxn00237_c), EC 2.7.4.6
   ATP + GDP <-> ADP + GTP  (cytosol)
   Genes: 47715_._146_._peg_._2877

16. guanosine:phosphate alpha-D-ribosyltransferase (rxn01548_c), EC 2.4.2.1, 2.4.2.15
   Phosphate + Guanosine <-> Guanine + Ribose 1-phosphate  (cytosol)
   Genes: 47715_._146_._peg_._880

17. GMP:diphosphate 5-phospho-alpha-D-ribosyltransferase (rxn00915_c), EC 2.4.2.22, 2.4.2.7, 2.4.2.8
   PRPP + Guanine -> PPi + H+ + GMP  (cytosol)
   Genes: 47715_._146_._peg_._1000

18. inosine-5'-phosphate:NADP+ oxidoreductase (aminating) (rxn00837_c), EC 1.6.6.8, 1.7.1.7
   NADPH + 2 H+ + GMP -> NADP + NH3 + IMP  (cytosol)
   Genes: 47715_._146_._peg_._1164

19. IMP:L-aspartate ligase (GDP-forming) (rxn00838_c), EC 6.3.4.4
   GTP + L-Aspartate + IMP -> Phosphate + GDP + 2 H+ + Adenylosuccinate  (cytosol)
   Genes: 47715_._146_._peg_._375

20. N6-(1,2-dicarboxyethyl)AMP AMP-lyase (fumarate-forming) (rxn00800_c), EC 4.3.2.2
   Adenylosuccinate <-> AMP + Fumarate  (cytosol)
   Genes: 47715_._146_._peg_._1225 or 47715_._146_._peg_._1225

21. 1-(5'-Phosphoribosyl)-5-amino-4-(N-succinocarboxamide)-imidazole AMP-lyase (rxn03136_c), EC 4.3.2.2
   SAICAR <-> H+ + Fumarate + AICAR  (cytosol)
   Genes: 47715_._146_._peg_._1225 or 47715_._146_._peg_._1225

22. IMP:NAD+ oxidoreductase (rxn00834_c), EC 1.1.1.205
   H2O + NAD + IMP <-> NADH + H+ + XMP  (cytosol)
   Genes: 47715_._146_._peg_._1470

23. ATP:GMP phosphotransferase (rxn00239_c), EC 2.7.4.8
   ATP + H+ + GMP <-> ADP + GDP  (cytosol)
   Genes: 47715_._146_._peg_._2147 or 47715_._146_._peg_._2147

24. Deoxyguanosine:orthophosphate ribosyltransferase (rxn01446_c), EC 2.4.2.1, 2.4.2.4
   Phosphate + Deoxyguanosine <-> Guanine + deoxyribose-1-phosphate  (cytosol)
   Genes: 47715_._146_._peg_._880

25. Guanine aminohydrolase (rxn01225_c), EC 3.5.4.3
   H2O + H+ + Guanine -> NH3 + XAN  (cytosol)
   Genes: 47715_._146_._peg_._1239 or 47715_._146_._peg_._2659

26. XMP:pyrophosphate phosphoribosyltransferase (rxn01544_c), EC 2.4.2.22, 2.4.2.8
   PRPP + XAN -> PPi + H+ + XMP  (cytosol)
   Genes: 47715_._146_._peg_._1000 or 47715_._146_._peg_._1222

27. Xanthosine:orthophosphate ribosyltransferase (rxn01649_c), EC 2.4.2.-, 2.4.2.1
   Phosphate + Xanthosine <-> XAN + Ribose 1-phosphate  (cytosol)
   Genes: 47715_._146_._peg_._880

28. inosine:phosphate alpha-D-ribosyltransferase (rxn01358_c), EC 2.4.2.1, 2.4.2.15
   Phosphate + Inosine <-> HYXN + Ribose 1-phosphate  (cytosol)
   Genes: 47715_._146_._peg_._880

29. IMP:diphosphate phospho-D-ribosyltransferase (rxn00836_c), EC 2.4.2.8
   PRPP + HYXN -> PPi + H+ + IMP  (cytosol)
   Genes: 47715_._146_._peg_._1000

30. Deoxyinosine:orthophosphate ribosyltransferase (rxn01985_c), EC 2.4.2.1, 2.4.2.4
   Phosphate + Deoxyinosine <-> HYXN + deoxyribose-1-phosphate  (cytosol)
   Genes: 47715_._146_._peg_._880

31. Deoxyadenosine:orthophosphate ribosyltransferase (rxn01859_c), EC 2.4.2.1
   Phosphate + Deoxyadenosine <-> Adenine + deoxyribose-1-phosphate  (cytosol)
   Genes: 47715_._146_._peg_._880

32. AMP:diphosphate phospho-D-ribosyltransferase (rxn00139_c), EC 2.4.2.7, 2.4.2.8
   PRPP + Adenine -> PPi + AMP + H+  (cytosol)
   Genes: 47715_._146_._peg_._1950

33. Adenosine:phosphate alpha-D-ribosyltransferase (rxn01138_c), EC 2.4.2.1
   Phosphate + Adenosine <-> Adenine + Ribose 1-phosphate  (cytosol)
   Genes: 47715_._146_._peg_._880

34. urate-3-ribonucleoside:phosphate D-ribosyltransferase (rxn06205_c), EC 2.4.2.16
   Phosphate + Urate-3-ribonucleoside <-> Urate + Ribose 1-phosphate  (cytosol)
   Genes: 47715_._146_._peg_._2660

35. 1-(5-Phosphoribosyl)-5-amino-4-carboxyimidazole:L-aspartate ligase (ADP-forming) (rxn03147_c), EC 6.3.2.6
   ATP + L-Aspartate + 5'-Phosphoribosyl-4-carboxy-5-aminoimidazole -> ADP + Phosphate + H+ + SAICAR  (cytosol)
   Genes: 47715_._146_._peg_._2353 or 47715_._146_._peg_._2347

36. ATP:IDP phosphotransferase (rxn00515_c), EC 2.7.4.6
   ATP + IDP <-> ADP + ITP  (cytosol)
   Genes: 47715_._146_._peg_._2877

37. ADPribose ribophosphohydrolase (rxn00775_c), EC 3.6.1.-, 3.6.1.13, 3.6.1.21
   H2O + ADPribose -> AMP + 2 H+ + ribose-5-phosphate  (cytosol)
   Genes: 47715_._146_._peg_._2505 or 47715_._146_._peg_._2932

38. ATP:deoxyadenosine 5'-phosphotransferase (rxn01508_c), EC 2.7.1.76
   ATP + Deoxyadenosine <-> ADP + H+ + dAMP  (cytosol)
   Genes: 47715_._146_._peg_._2194 and 47715_._146_._peg_._2194

39. ATP:dAMP phosphotransferase (rxn01127_c), EC 2.7.4.11, 2.7.4.3
   ATP + H+ + dAMP <-> ADP + dADP  (cytosol)
   Genes: 47715_._146_._peg_._1070

40. ATP:dADP phosphotransferase (rxn00839_c), EC 2.7.4.6
   ATP + dADP <-> ADP + dATP  (cytosol)
   Genes: 47715_._146_._peg_._2877

41. 2'-Deoxyadenosine 5'-diphosphate:oxidized-thioredoxin 2'-oxidoreductase (rxn05231_c), EC 1.17.4.1
   ADP + trdrd -> H2O + dADP + trdox  (cytosol)
   Genes: 47715_._146_._peg_._2336 and 47715_._146_._peg_._2337 and 47715_._146_._peg_._2967

42. ATP:GTP 3'-diphosphotransferase (rxn00303_c), EC 2.7.6.5
   ATP + GTP <-> AMP + 2 H+ + Guanosine 5'-triphosphate,3'-diphosphate  (cytosol)
   Genes: 47715_._146_._peg_._2529 or 47715_._146_._peg_._1173

43. ATP diphosphate-lyase (cyclizing; 3',5'-cyclic-AMP-forming) (rxn00065_c), EC 4.6.1.1
   ATP -> PPi + H+ + cAMP  (cytosol)
   Genes: 47715_._146_._peg_._1174 or 47715_._146_._peg_._1174

44. 2',3'-Cyclic AMP 3'-nucleotidohydrolase (rxn02521_c), EC 3.1.4.16
   H2O + 2',3'-Cyclic AMP -> H+ + 3'-AMP  (cytosol)
   Genes: 47715_._146_._peg_._1319

45. 2',3'-Cyclic GMP 3'-nucleotidohydrolase (rxn03483_c), EC 3.1.4.16
   H2O + 2',3'-Cyclic GMP -> H+ + Gp  (cytosol)
   Genes: 47715_._146_._peg_._1319

46. ATP:adenosine 5'-phosphotransferase (rxn00134_c), EC 2.7.1.20, 2.7.1.74
   ATP + Adenosine <-> ADP + AMP + H+  (cytosol)
   Genes: 47715_._146_._peg_._1869

47. 2'-Deoxyguanosine 5'-diphosphate:oxidized-thioredoxin 2'-oxidoreductase (rxn05233_c), EC 1.17.4.1
   GDP + trdrd -> H2O + dGDP + trdox  (cytosol)
   Genes: 47715_._146_._peg_._2336 and 47715_._146_._peg_._2337 and 47715_._146_._peg_._2967

48. 5-Hydroxyisourate amidohydrolase (rxn04453_c), EC 3.5.2.17
   H2O + 5-Hydroxyisourate -> H+ + 5-Hydroxy-2-oxo-4-ureido-2,5-dihydro-1H-imidazole-5-carboxylate  (cytosol)
   Genes: 47715_._146_._peg_._2493

49. rxn04457 (rxn04457_c)
   5-Hydroxy-2-oxo-4-ureido-2,5-dihydro-1H-imidazole-5-carboxylate -> CO2 + (R)-Allantoin  (cytosol)

50. Deoxyadenosine aminohydrolase (rxn01858_c), EC 3.5.4.4
   H2O + H+ + Deoxyadenosine -> NH3 + Deoxyinosine  (cytosol)
   Genes: 47715_._146_._peg_._2659

51. Adenosine aminohydrolase (rxn01137_c), EC 3.5.4.4
   H2O + H+ + Adenosine -> NH3 + Inosine  (cytosol)
   Genes: 47715_._146_._peg_._2659

52. 2'-Deoxyadenosine 5'-triphosphate:oxydized-thioredoxin 2'-oxidoreductase (rxn05232_c), EC 1.17.4.2
   ATP + trdrd -> H2O + dATP + trdox  (cytosol)
   Genes: 47715_._146_._peg_._383